L-leucine degradation IV (Stickland reaction) in an organism or community that the file does not name
Subsystem of filtered-Reactions.tbl (DriesClose/Validation-PaRMMoSaHN), a genome-scale metabolic model of an organism or community that the file does not name. It holds 3 reactions and 1 gene.

1. L-Leucine:2-oxoglutarate aminotransferase (rxn00806_c0), EC 2.6.1.42
   2-Oxoglutarate + L-Leucine ⇌ L-Glutamate + 4MOP  (cytosol)
   Genes: MAHDIM_07335

2. L-Valine:2-oxoglutarate aminotransferase (rxn00903_c0), EC 2.6.1.42
   2-Oxoglutarate + L-Valine ⇌ L-Glutamate + 3-Methyl-2-oxobutanoate  (cytosol)
   Genes: MAHDIM_07335

3. L-Isoleucine:2-oxoglutarate aminotransferase (rxn01575_c0), EC 2.6.1.42
   2-Oxoglutarate + L-Isoleucine ⇌ L-Glutamate + 3MOP  (cytosol)
   Genes: MAHDIM_07335